Reactions with no subsystem in Escherichia coli str. K-12 substr. MG1655 (part 162 of 165)
Subsystem of Merged_Matrix_Aarash_Sampling (opencobra/cobratoolbox), a genome-scale metabolic model of Escherichia coli str. K-12 substr. MG1655. It holds 21493 reactions and 207 genes.

reaction | equation | compartment | EC | gene rule | PMID
tl_term_b3987_78_rib2 | 78 GTP C10H12N5O14P3 + 156 H2O + tl_term_b3987_78_rib_cplx → 78 EF-G.GDP + 78 EF-Tu.GDP + 78 RF1_mono_inact + 78 RF3_mono.GDP_inact + 78 Rrf_mono_inact + 78 b3987 [aa] + b3987_mRNA_2 + 78 GDP C10H12N5O11P2 + 78 glu1_tRNA + 234 H+ + 234 Phosphate + 78 rib_70 | several | - | - | -
tl_term_b3987_78_rib_RF2_1 | 78 RF2_mono + 78 RF3_mono.GDP + 78 Rrf_mono + rib_70_elo2_b3987_78_cplx ⇌ tl_term_b3987_78_rib_cplx2 | several | - | - | -
tl_term_b3987_78_rib_RF2_2 | 78 GTP C10H12N5O14P3 + 156 H2O + tl_term_b3987_78_rib_cplx2 → 78 EF-G.GDP + 78 EF-Tu.GDP + 78 RF2_mono_inact + 78 RF3_mono.GDP_inact + 78 Rrf_mono_inact + 78 b3987 [aa] + b3987_mRNA_2 + 78 GDP C10H12N5O11P2 + 78 glu1_tRNA + 234 H+ + 234 Phosphate + 78 rib_70 | several | - | - | -
tl_term_b3988_1_rib1 | RF1_mono + RF3_mono.GDP + Rrf_mono + rib_70_elo2_b3988_1_cplx ⇌ tl_term_b3988_1_rib_cplx | several | - | - | -
tl_term_b3988_1_rib2 | GTP C10H12N5O14P3 + 2 H2O + tl_term_b3988_1_rib_cplx → EF-G.GDP + EF-Tu.GDP + RF1_mono_inact + RF3_mono.GDP_inact + Rrf_mono_inact + b3988 [aa] + b3988_mRNA_2 + GDP C10H12N5O11P2 + glu1_tRNA + 3 H+ + 3 Phosphate + rib_70 | several | - | - | -
tl_term_b3988_1_rib_RF2_1 | RF2_mono + RF3_mono.GDP + Rrf_mono + rib_70_elo2_b3988_1_cplx ⇌ tl_term_b3988_1_rib_cplx2 | several | - | - | -
tl_term_b3988_1_rib_RF2_2 | GTP C10H12N5O14P3 + 2 H2O + tl_term_b3988_1_rib_cplx2 → EF-G.GDP + EF-Tu.GDP + RF2_mono_inact + RF3_mono.GDP_inact + Rrf_mono_inact + b3988 [aa] + b3988_mRNA_2 + GDP C10H12N5O11P2 + glu1_tRNA + 3 H+ + 3 Phosphate + rib_70 | several | - | - | -
tl_term_b3988_41_rib1 | 41 RF1_mono + 41 RF3_mono.GDP + 41 Rrf_mono + rib_70_elo2_b3988_41_cplx ⇌ tl_term_b3988_41_rib_cplx | several | - | - | -
tl_term_b3988_41_rib2 | 41 GTP C10H12N5O14P3 + 82 H2O + tl_term_b3988_41_rib_cplx → 41 EF-G.GDP + 41 EF-Tu.GDP + 41 RF1_mono_inact + 41 RF3_mono.GDP_inact + 41 Rrf_mono_inact + 41 b3988 [aa] + b3988_mRNA_2 + 41 GDP C10H12N5O11P2 + 41 glu1_tRNA + 123 H+ + 123 Phosphate + 41 rib_70 | several | - | - | -
tl_term_b3988_41_rib_RF2_1 | 41 RF2_mono + 41 RF3_mono.GDP + 41 Rrf_mono + rib_70_elo2_b3988_41_cplx ⇌ tl_term_b3988_41_rib_cplx2 | several | - | - | -
tl_term_b3988_41_rib_RF2_2 | 41 GTP C10H12N5O14P3 + 82 H2O + tl_term_b3988_41_rib_cplx2 → 41 EF-G.GDP + 41 EF-Tu.GDP + 41 RF2_mono_inact + 41 RF3_mono.GDP_inact + 41 Rrf_mono_inact + 41 b3988 [aa] + b3988_mRNA_2 + 41 GDP C10H12N5O11P2 + 41 glu1_tRNA + 123 H+ + 123 Phosphate + 41 rib_70 | several | - | - | -
tl_term_b3988_82_rib1 | 82 RF1_mono + 82 RF3_mono.GDP + 82 Rrf_mono + rib_70_elo2_b3988_82_cplx ⇌ tl_term_b3988_82_rib_cplx | several | - | - | -
tl_term_b3988_82_rib2 | 82 GTP C10H12N5O14P3 + 164 H2O + tl_term_b3988_82_rib_cplx → 82 EF-G.GDP + 82 EF-Tu.GDP + 82 RF1_mono_inact + 82 RF3_mono.GDP_inact + 82 Rrf_mono_inact + 82 b3988 [aa] + b3988_mRNA_2 + 82 GDP C10H12N5O11P2 + 82 glu1_tRNA + 246 H+ + 246 Phosphate + 82 rib_70 | several | - | - | -
tl_term_b3988_82_rib_RF2_1 | 82 RF2_mono + 82 RF3_mono.GDP + 82 Rrf_mono + rib_70_elo2_b3988_82_cplx ⇌ tl_term_b3988_82_rib_cplx2 | several | - | - | -
tl_term_b3988_82_rib_RF2_2 | 82 GTP C10H12N5O14P3 + 164 H2O + tl_term_b3988_82_rib_cplx2 → 82 EF-G.GDP + 82 EF-Tu.GDP + 82 RF2_mono_inact + 82 RF3_mono.GDP_inact + 82 Rrf_mono_inact + 82 b3988 [aa] + b3988_mRNA_2 + 82 GDP C10H12N5O11P2 + 82 glu1_tRNA + 246 H+ + 246 Phosphate + 82 rib_70 | several | - | - | -
tl_term_b4005_12_rib1 | 12 RF1_mono + 12 RF3_mono.GDP + 12 Rrf_mono + rib_70_elo2_b4005_12_cplx ⇌ tl_term_b4005_12_rib_cplx | several | - | - | -
tl_term_b4005_12_rib2 | 12 GTP C10H12N5O14P3 + 24 H2O + tl_term_b4005_12_rib_cplx → 12 EF-G.GDP + 12 EF-Tu.GDP + 12 RF1_mono_inact + 12 RF3_mono.GDP_inact + 12 Rrf_mono_inact + 12 asn1_tRNA + 12 b4005 [aa] + b4005_mRNA_2 + 12 GDP C10H12N5O11P2 + 36 H+ + 36 Phosphate + 12 rib_70 | several | - | - | -
b4005_CONV2 | b4005_mRNA_2 → b4005_mRNA_1 | several | - | - | -
tl_term_b4005_12_rib_RF2_1 | 12 RF2_mono + 12 RF3_mono.GDP + 12 Rrf_mono + rib_70_elo2_b4005_12_cplx ⇌ tl_term_b4005_12_rib_cplx2 | several | - | - | -
tl_term_b4005_12_rib_RF2_2 | 12 GTP C10H12N5O14P3 + 24 H2O + tl_term_b4005_12_rib_cplx2 → 12 EF-G.GDP + 12 EF-Tu.GDP + 12 RF2_mono_inact + 12 RF3_mono.GDP_inact + 12 Rrf_mono_inact + 12 asn1_tRNA + 12 b4005 [aa] + b4005_mRNA_2 + 12 GDP C10H12N5O11P2 + 36 H+ + 36 Phosphate + 12 rib_70 | several | - | - | -
tl_term_b4005_1_rib1 | RF1_mono + RF3_mono.GDP + Rrf_mono + rib_70_elo2_b4005_1_cplx ⇌ tl_term_b4005_1_rib_cplx | several | - | - | -
tl_term_b4005_1_rib2 | GTP C10H12N5O14P3 + 2 H2O + tl_term_b4005_1_rib_cplx → EF-G.GDP + EF-Tu.GDP + RF1_mono_inact + RF3_mono.GDP_inact + Rrf_mono_inact + asn1_tRNA + b4005 [aa] + b4005_mRNA_2 + GDP C10H12N5O11P2 + 3 H+ + 3 Phosphate + rib_70 | several | - | - | -
tl_term_b4005_1_rib_RF2_1 | RF2_mono + RF3_mono.GDP + Rrf_mono + rib_70_elo2_b4005_1_cplx ⇌ tl_term_b4005_1_rib_cplx2 | several | - | - | -
tl_term_b4005_1_rib_RF2_2 | GTP C10H12N5O14P3 + 2 H2O + tl_term_b4005_1_rib_cplx2 → EF-G.GDP + EF-Tu.GDP + RF2_mono_inact + RF3_mono.GDP_inact + Rrf_mono_inact + asn1_tRNA + b4005 [aa] + b4005_mRNA_2 + GDP C10H12N5O11P2 + 3 H+ + 3 Phosphate + rib_70 | several | - | - | -
tl_term_b4005_25_rib1 | 25 RF1_mono + 25 RF3_mono.GDP + 25 Rrf_mono + rib_70_elo2_b4005_25_cplx ⇌ tl_term_b4005_25_rib_cplx | several | - | - | -
tl_term_b4005_25_rib2 | 25 GTP C10H12N5O14P3 + 50 H2O + tl_term_b4005_25_rib_cplx → 25 EF-G.GDP + 25 EF-Tu.GDP + 25 RF1_mono_inact + 25 RF3_mono.GDP_inact + 25 Rrf_mono_inact + 25 asn1_tRNA + 25 b4005 [aa] + b4005_mRNA_2 + 25 GDP C10H12N5O11P2 + 75 H+ + 75 Phosphate + 25 rib_70 | several | - | - | -
tl_term_b4005_25_rib_RF2_1 | 25 RF2_mono + 25 RF3_mono.GDP + 25 Rrf_mono + rib_70_elo2_b4005_25_cplx ⇌ tl_term_b4005_25_rib_cplx2 | several | - | - | -
tl_term_b4005_25_rib_RF2_2 | 25 GTP C10H12N5O14P3 + 50 H2O + tl_term_b4005_25_rib_cplx2 → 25 EF-G.GDP + 25 EF-Tu.GDP + 25 RF2_mono_inact + 25 RF3_mono.GDP_inact + 25 Rrf_mono_inact + 25 asn1_tRNA + 25 b4005 [aa] + b4005_mRNA_2 + 25 GDP C10H12N5O11P2 + 75 H+ + 75 Phosphate + 25 rib_70 | several | - | - | -
tl_term_b4006_15_rib1 | 15 RF1_mono + 15 RF3_mono.GDP + 15 Rrf_mono + rib_70_elo2_b4006_15_cplx ⇌ tl_term_b4006_15_rib_cplx | several | - | - | -
tl_term_b4006_15_rib2 | 15 GTP C10H12N5O14P3 + 30 H2O + tl_term_b4006_15_rib_cplx → 15 EF-G.GDP + 15 EF-Tu.GDP + 15 RF1_mono_inact + 15 RF3_mono.GDP_inact + 15 Rrf_mono_inact + 15 b4006 [aa] + b4006_mRNA_2 + 15 GDP C10H12N5O11P2 + 45 H+ + 15 hisR_tRNA + 45 Phosphate + 15 rib_70 | several | - | - | -
b4006_CONV2 | b4006_mRNA_2 → b4006_mRNA_1 | several | - | - | -
tl_term_b4006_15_rib_RF2_1 | 15 RF2_mono + 15 RF3_mono.GDP + 15 Rrf_mono + rib_70_elo2_b4006_15_cplx ⇌ tl_term_b4006_15_rib_cplx2 | several | - | - | -
tl_term_b4006_15_rib_RF2_2 | 15 GTP C10H12N5O14P3 + 30 H2O + tl_term_b4006_15_rib_cplx2 → 15 EF-G.GDP + 15 EF-Tu.GDP + 15 RF2_mono_inact + 15 RF3_mono.GDP_inact + 15 Rrf_mono_inact + 15 b4006 [aa] + b4006_mRNA_2 + 15 GDP C10H12N5O11P2 + 45 H+ + 15 hisR_tRNA + 45 Phosphate + 15 rib_70 | several | - | - | -
tl_term_b4006_1_rib1 | RF1_mono + RF3_mono.GDP + Rrf_mono + rib_70_elo2_b4006_1_cplx ⇌ tl_term_b4006_1_rib_cplx | several | - | - | -
tl_term_b4006_1_rib2 | GTP C10H12N5O14P3 + 2 H2O + tl_term_b4006_1_rib_cplx → EF-G.GDP + EF-Tu.GDP + RF1_mono_inact + RF3_mono.GDP_inact + Rrf_mono_inact + b4006 [aa] + b4006_mRNA_2 + GDP C10H12N5O11P2 + 3 H+ + hisR_tRNA + 3 Phosphate + rib_70 | several | - | - | -
tl_term_b4006_1_rib_RF2_1 | RF2_mono + RF3_mono.GDP + Rrf_mono + rib_70_elo2_b4006_1_cplx ⇌ tl_term_b4006_1_rib_cplx2 | several | - | - | -
tl_term_b4006_1_rib_RF2_2 | GTP C10H12N5O14P3 + 2 H2O + tl_term_b4006_1_rib_cplx2 → EF-G.GDP + EF-Tu.GDP + RF2_mono_inact + RF3_mono.GDP_inact + Rrf_mono_inact + b4006 [aa] + b4006_mRNA_2 + GDP C10H12N5O11P2 + 3 H+ + hisR_tRNA + 3 Phosphate + rib_70 | several | - | - | -
tl_term_b4006_31_rib1 | 31 RF1_mono + 31 RF3_mono.GDP + 31 Rrf_mono + rib_70_elo2_b4006_31_cplx ⇌ tl_term_b4006_31_rib_cplx | several | - | - | -
tl_term_b4006_31_rib2 | 31 GTP C10H12N5O14P3 + 62 H2O + tl_term_b4006_31_rib_cplx → 31 EF-G.GDP + 31 EF-Tu.GDP + 31 RF1_mono_inact + 31 RF3_mono.GDP_inact + 31 Rrf_mono_inact + 31 b4006 [aa] + b4006_mRNA_2 + 31 GDP C10H12N5O11P2 + 93 H+ + 31 hisR_tRNA + 93 Phosphate + 31 rib_70 | several | - | - | -
tl_term_b4006_31_rib_RF2_1 | 31 RF2_mono + 31 RF3_mono.GDP + 31 Rrf_mono + rib_70_elo2_b4006_31_cplx ⇌ tl_term_b4006_31_rib_cplx2 | several | - | - | -
tl_term_b4006_31_rib_RF2_2 | 31 GTP C10H12N5O14P3 + 62 H2O + tl_term_b4006_31_rib_cplx2 → 31 EF-G.GDP + 31 EF-Tu.GDP + 31 RF2_mono_inact + 31 RF3_mono.GDP_inact + 31 Rrf_mono_inact + 31 b4006 [aa] + b4006_mRNA_2 + 31 GDP C10H12N5O11P2 + 93 H+ + 31 hisR_tRNA + 93 Phosphate + 31 rib_70 | several | - | - | -
tl_term_b4013_18_rib1 | 18 RF1_mono + 18 RF3_mono.GDP + 18 Rrf_mono + rib_70_elo2_b4013_18_cplx ⇌ tl_term_b4013_18_rib_cplx | several | - | - | -
tl_term_b4013_18_rib2 | 18 GTP C10H12N5O14P3 + 36 H2O + tl_term_b4013_18_rib_cplx → 18 EF-G.GDP + 18 EF-Tu.GDP + 18 RF1_mono_inact + 18 RF3_mono.GDP_inact + 18 Rrf_mono_inact + 18 asp1_tRNA + 18 b4013 [aa] + b4013_mRNA_2 + 18 GDP C10H12N5O11P2 + 54 H+ + 54 Phosphate + 18 rib_70 | several | - | - | -
b4013_CONV2 | b4013_mRNA_2 → b4013_mRNA_1 | several | - | - | -
tl_term_b4013_18_rib_RF2_1 | 18 RF2_mono + 18 RF3_mono.GDP + 18 Rrf_mono + rib_70_elo2_b4013_18_cplx ⇌ tl_term_b4013_18_rib_cplx2 | several | - | - | -
tl_term_b4013_18_rib_RF2_2 | 18 GTP C10H12N5O14P3 + 36 H2O + tl_term_b4013_18_rib_cplx2 → 18 EF-G.GDP + 18 EF-Tu.GDP + 18 RF2_mono_inact + 18 RF3_mono.GDP_inact + 18 Rrf_mono_inact + 18 asp1_tRNA + 18 b4013 [aa] + b4013_mRNA_2 + 18 GDP C10H12N5O11P2 + 54 H+ + 54 Phosphate + 18 rib_70 | several | - | - | -
tl_term_b4013_1_rib1 | RF1_mono + RF3_mono.GDP + Rrf_mono + rib_70_elo2_b4013_1_cplx ⇌ tl_term_b4013_1_rib_cplx | several | - | - | -
tl_term_b4013_1_rib2 | GTP C10H12N5O14P3 + 2 H2O + tl_term_b4013_1_rib_cplx → EF-G.GDP + EF-Tu.GDP + RF1_mono_inact + RF3_mono.GDP_inact + Rrf_mono_inact + asp1_tRNA + b4013 [aa] + b4013_mRNA_2 + GDP C10H12N5O11P2 + 3 H+ + 3 Phosphate + rib_70 | several | - | - | -
tl_term_b4013_1_rib_RF2_1 | RF2_mono + RF3_mono.GDP + Rrf_mono + rib_70_elo2_b4013_1_cplx ⇌ tl_term_b4013_1_rib_cplx2 | several | - | - | -
tl_term_b4013_1_rib_RF2_2 | GTP C10H12N5O14P3 + 2 H2O + tl_term_b4013_1_rib_cplx2 → EF-G.GDP + EF-Tu.GDP + RF2_mono_inact + RF3_mono.GDP_inact + Rrf_mono_inact + asp1_tRNA + b4013 [aa] + b4013_mRNA_2 + GDP C10H12N5O11P2 + 3 H+ + 3 Phosphate + rib_70 | several | - | - | -
tl_term_b4013_9_rib1 | 9 RF1_mono + 9 RF3_mono.GDP + 9 Rrf_mono + rib_70_elo2_b4013_9_cplx ⇌ tl_term_b4013_9_rib_cplx | several | - | - | -
tl_term_b4013_9_rib2 | 9 GTP C10H12N5O14P3 + 18 H2O + tl_term_b4013_9_rib_cplx → 9 EF-G.GDP + 9 EF-Tu.GDP + 9 RF1_mono_inact + 9 RF3_mono.GDP_inact + 9 Rrf_mono_inact + 9 asp1_tRNA + 9 b4013 [aa] + b4013_mRNA_2 + 9 GDP C10H12N5O11P2 + 27 H+ + 27 Phosphate + 9 rib_70 | several | - | - | -
tl_term_b4013_9_rib_RF2_1 | 9 RF2_mono + 9 RF3_mono.GDP + 9 Rrf_mono + rib_70_elo2_b4013_9_cplx ⇌ tl_term_b4013_9_rib_cplx2 | several | - | - | -
tl_term_b4013_9_rib_RF2_2 | 9 GTP C10H12N5O14P3 + 18 H2O + tl_term_b4013_9_rib_cplx2 → 9 EF-G.GDP + 9 EF-Tu.GDP + 9 RF2_mono_inact + 9 RF3_mono.GDP_inact + 9 Rrf_mono_inact + 9 asp1_tRNA + 9 b4013 [aa] + b4013_mRNA_2 + 9 GDP C10H12N5O11P2 + 27 H+ + 27 Phosphate + 9 rib_70 | several | - | - | -
tl_term_b4014_15_rib1 | 15 RF1_mono + 15 RF3_mono.GDP + 15 Rrf_mono + rib_70_elo2_b4014_15_cplx ⇌ tl_term_b4014_15_rib_cplx | several | - | - | -
tl_term_b4014_15_rib2 | 15 GTP C10H12N5O14P3 + 30 H2O + tl_term_b4014_15_rib_cplx → 15 EF-G.GDP + 15 EF-Tu.GDP + 15 RF1_mono_inact + 15 RF3_mono.GDP_inact + 15 Rrf_mono_inact + 15 ala1_tRNA + 15 b4014 [aa] + b4014_mRNA_2 + 15 GDP C10H12N5O11P2 + 45 H+ + 45 Phosphate + 15 rib_70 | several | - | - | -
b4014_CONV2 | b4014_mRNA_2 → b4014_mRNA_1 | several | - | - | -
tl_term_b4014_15_rib_RF2_1 | 15 RF2_mono + 15 RF3_mono.GDP + 15 Rrf_mono + rib_70_elo2_b4014_15_cplx ⇌ tl_term_b4014_15_rib_cplx2 | several | - | - | -
tl_term_b4014_15_rib_RF2_2 | 15 GTP C10H12N5O14P3 + 30 H2O + tl_term_b4014_15_rib_cplx2 → 15 EF-G.GDP + 15 EF-Tu.GDP + 15 RF2_mono_inact + 15 RF3_mono.GDP_inact + 15 Rrf_mono_inact + 15 ala1_tRNA + 15 b4014 [aa] + b4014_mRNA_2 + 15 GDP C10H12N5O11P2 + 45 H+ + 45 Phosphate + 15 rib_70 | several | - | - | -
tl_term_b4014_1_rib1 | RF1_mono + RF3_mono.GDP + Rrf_mono + rib_70_elo2_b4014_1_cplx ⇌ tl_term_b4014_1_rib_cplx | several | - | - | -
tl_term_b4014_1_rib2 | GTP C10H12N5O14P3 + 2 H2O + tl_term_b4014_1_rib_cplx → EF-G.GDP + EF-Tu.GDP + RF1_mono_inact + RF3_mono.GDP_inact + Rrf_mono_inact + ala1_tRNA + b4014 [aa] + b4014_mRNA_2 + GDP C10H12N5O11P2 + 3 H+ + 3 Phosphate + rib_70 | several | - | - | -
tl_term_b4014_1_rib_RF2_1 | RF2_mono + RF3_mono.GDP + Rrf_mono + rib_70_elo2_b4014_1_cplx ⇌ tl_term_b4014_1_rib_cplx2 | several | - | - | -
tl_term_b4014_1_rib_RF2_2 | GTP C10H12N5O14P3 + 2 H2O + tl_term_b4014_1_rib_cplx2 → EF-G.GDP + EF-Tu.GDP + RF2_mono_inact + RF3_mono.GDP_inact + Rrf_mono_inact + ala1_tRNA + b4014 [aa] + b4014_mRNA_2 + GDP C10H12N5O11P2 + 3 H+ + 3 Phosphate + rib_70 | several | - | - | -
tl_term_b4014_31_rib1 | 31 RF1_mono + 31 RF3_mono.GDP + 31 Rrf_mono + rib_70_elo2_b4014_31_cplx ⇌ tl_term_b4014_31_rib_cplx | several | - | - | -
tl_term_b4014_31_rib2 | 31 GTP C10H12N5O14P3 + 62 H2O + tl_term_b4014_31_rib_cplx → 31 EF-G.GDP + 31 EF-Tu.GDP + 31 RF1_mono_inact + 31 RF3_mono.GDP_inact + 31 Rrf_mono_inact + 31 ala1_tRNA + 31 b4014 [aa] + b4014_mRNA_2 + 31 GDP C10H12N5O11P2 + 93 H+ + 93 Phosphate + 31 rib_70 | several | - | - | -
tl_term_b4014_31_rib_RF2_1 | 31 RF2_mono + 31 RF3_mono.GDP + 31 Rrf_mono + rib_70_elo2_b4014_31_cplx ⇌ tl_term_b4014_31_rib_cplx2 | several | - | - | -
tl_term_b4014_31_rib_RF2_2 | 31 GTP C10H12N5O14P3 + 62 H2O + tl_term_b4014_31_rib_cplx2 → 31 EF-G.GDP + 31 EF-Tu.GDP + 31 RF2_mono_inact + 31 RF3_mono.GDP_inact + 31 Rrf_mono_inact + 31 ala1_tRNA + 31 b4014 [aa] + b4014_mRNA_2 + 31 GDP C10H12N5O11P2 + 93 H+ + 93 Phosphate + 31 rib_70 | several | - | - | -
tl_term_b4015_12_rib1 | 12 RF1_mono + 12 RF3_mono.GDP + 12 Rrf_mono + rib_70_elo2_b4015_12_cplx ⇌ tl_term_b4015_12_rib_cplx | several | - | - | -
tl_term_b4015_12_rib2 | 12 GTP C10H12N5O14P3 + 24 H2O + tl_term_b4015_12_rib_cplx → 12 EF-G.GDP + 12 EF-Tu.GDP + 12 RF1_mono_inact + 12 RF3_mono.GDP_inact + 12 Rrf_mono_inact + 12 b4015 [aa] + b4015_mRNA_2 + 12 GDP C10H12N5O11P2 + 36 H+ + 12 phe1_tRNA + 36 Phosphate + 12 rib_70 | several | - | - | -
b4015_CONV2 | b4015_mRNA_2 → b4015_mRNA_1 | several | - | - | -
tl_term_b4015_12_rib_RF2_1 | 12 RF2_mono + 12 RF3_mono.GDP + 12 Rrf_mono + rib_70_elo2_b4015_12_cplx ⇌ tl_term_b4015_12_rib_cplx2 | several | - | - | -
tl_term_b4015_12_rib_RF2_2 | 12 GTP C10H12N5O14P3 + 24 H2O + tl_term_b4015_12_rib_cplx2 → 12 EF-G.GDP + 12 EF-Tu.GDP + 12 RF2_mono_inact + 12 RF3_mono.GDP_inact + 12 Rrf_mono_inact + 12 b4015 [aa] + b4015_mRNA_2 + 12 GDP C10H12N5O11P2 + 36 H+ + 12 phe1_tRNA + 36 Phosphate + 12 rib_70 | several | - | - | -
tl_term_b4015_1_rib1 | RF1_mono + RF3_mono.GDP + Rrf_mono + rib_70_elo2_b4015_1_cplx ⇌ tl_term_b4015_1_rib_cplx | several | - | - | -
tl_term_b4015_1_rib2 | GTP C10H12N5O14P3 + 2 H2O + tl_term_b4015_1_rib_cplx → EF-G.GDP + EF-Tu.GDP + RF1_mono_inact + RF3_mono.GDP_inact + Rrf_mono_inact + b4015 [aa] + b4015_mRNA_2 + GDP C10H12N5O11P2 + 3 H+ + phe1_tRNA + 3 Phosphate + rib_70 | several | - | - | -
tl_term_b4015_1_rib_RF2_1 | RF2_mono + RF3_mono.GDP + Rrf_mono + rib_70_elo2_b4015_1_cplx ⇌ tl_term_b4015_1_rib_cplx2 | several | - | - | -
tl_term_b4015_1_rib_RF2_2 | GTP C10H12N5O14P3 + 2 H2O + tl_term_b4015_1_rib_cplx2 → EF-G.GDP + EF-Tu.GDP + RF2_mono_inact + RF3_mono.GDP_inact + Rrf_mono_inact + b4015 [aa] + b4015_mRNA_2 + GDP C10H12N5O11P2 + 3 H+ + phe1_tRNA + 3 Phosphate + rib_70 | several | - | - | -
tl_term_b4015_25_rib1 | 25 RF1_mono + 25 RF3_mono.GDP + 25 Rrf_mono + rib_70_elo2_b4015_25_cplx ⇌ tl_term_b4015_25_rib_cplx | several | - | - | -
tl_term_b4015_25_rib2 | 25 GTP C10H12N5O14P3 + 50 H2O + tl_term_b4015_25_rib_cplx → 25 EF-G.GDP + 25 EF-Tu.GDP + 25 RF1_mono_inact + 25 RF3_mono.GDP_inact + 25 Rrf_mono_inact + 25 b4015 [aa] + b4015_mRNA_2 + 25 GDP C10H12N5O11P2 + 75 H+ + 25 phe1_tRNA + 75 Phosphate + 25 rib_70 | several | - | - | -
tl_term_b4015_25_rib_RF2_1 | 25 RF2_mono + 25 RF3_mono.GDP + 25 Rrf_mono + rib_70_elo2_b4015_25_cplx ⇌ tl_term_b4015_25_rib_cplx2 | several | - | - | -
tl_term_b4015_25_rib_RF2_2 | 25 GTP C10H12N5O14P3 + 50 H2O + tl_term_b4015_25_rib_cplx2 → 25 EF-G.GDP + 25 EF-Tu.GDP + 25 RF2_mono_inact + 25 RF3_mono.GDP_inact + 25 Rrf_mono_inact + 25 b4015 [aa] + b4015_mRNA_2 + 25 GDP C10H12N5O11P2 + 75 H+ + 25 phe1_tRNA + 75 Phosphate + 25 rib_70 | several | - | - | -
tl_term_b4016_17_rib1 | 17 RF1_mono + 17 RF3_mono.GDP + 17 Rrf_mono + rib_70_elo2_b4016_17_cplx ⇌ tl_term_b4016_17_rib_cplx | several | - | - | -
tl_term_b4016_17_rib2 | 17 GTP C10H12N5O14P3 + 34 H2O + tl_term_b4016_17_rib_cplx → 17 EF-G.GDP + 17 EF-Tu.GDP + 17 RF1_mono_inact + 17 RF3_mono.GDP_inact + 17 Rrf_mono_inact + 17 b4016 [aa] + b4016_mRNA_2 + 17 GDP C10H12N5O11P2 + 51 H+ + 17 phe1_tRNA + 51 Phosphate + 17 rib_70 | several | - | - | -
b4016_CONV2 | b4016_mRNA_2 → b4016_mRNA_1 | several | - | - | -
tl_term_b4016_1_rib1 | RF1_mono + RF3_mono.GDP + Rrf_mono + rib_70_elo2_b4016_1_cplx ⇌ tl_term_b4016_1_rib_cplx | several | - | - | -
tl_term_b4016_1_rib2 | GTP C10H12N5O14P3 + 2 H2O + tl_term_b4016_1_rib_cplx → EF-G.GDP + EF-Tu.GDP + RF1_mono_inact + RF3_mono.GDP_inact + Rrf_mono_inact + b4016 [aa] + b4016_mRNA_2 + GDP C10H12N5O11P2 + 3 H+ + phe1_tRNA + 3 Phosphate + rib_70 | several | - | - | -
tl_term_b4016_34_rib1 | 34 RF1_mono + 34 RF3_mono.GDP + 34 Rrf_mono + rib_70_elo2_b4016_34_cplx ⇌ tl_term_b4016_34_rib_cplx | several | - | - | -
tl_term_b4016_34_rib2 | 34 GTP C10H12N5O14P3 + 68 H2O + tl_term_b4016_34_rib_cplx → 34 EF-G.GDP + 34 EF-Tu.GDP + 34 RF1_mono_inact + 34 RF3_mono.GDP_inact + 34 Rrf_mono_inact + 34 b4016 [aa] + b4016_mRNA_2 + 34 GDP C10H12N5O11P2 + 102 H+ + 34 phe1_tRNA + 102 Phosphate + 34 rib_70 | several | - | - | -
tl_term_b4019_1_rib1 | RF1_mono + RF3_mono.GDP + Rrf_mono + rib_70_elo2_b4019_1_cplx ⇌ tl_term_b4019_1_rib_cplx | several | - | - | -
tl_term_b4019_1_rib2 | GTP C10H12N5O14P3 + 2 H2O + tl_term_b4019_1_rib_cplx → EF-G.GDP + EF-Tu.GDP + RF1_mono_inact + RF3_mono.GDP_inact + Rrf_mono_inact + asp1_tRNA + b4019 [aa] + b4019_mRNA_2 + GDP C10H12N5O11P2 + 3 H+ + 3 Phosphate + rib_70 | several | - | - | -
b4019_CONV2 | b4019_mRNA_2 → b4019_mRNA_1 | several | - | - | -
tl_term_b4019_36_rib1 | 36 RF1_mono + 36 RF3_mono.GDP + 36 Rrf_mono + rib_70_elo2_b4019_36_cplx ⇌ tl_term_b4019_36_rib_cplx | several | - | - | -
tl_term_b4019_36_rib2 | 36 GTP C10H12N5O14P3 + 72 H2O + tl_term_b4019_36_rib_cplx → 36 EF-G.GDP + 36 EF-Tu.GDP + 36 RF1_mono_inact + 36 RF3_mono.GDP_inact + 36 Rrf_mono_inact + 36 asp1_tRNA + 36 b4019 [aa] + b4019_mRNA_2 + 36 GDP C10H12N5O11P2 + 108 H+ + 108 Phosphate + 36 rib_70 | several | - | - | -
tl_term_b4019_72_rib1 | 72 RF1_mono + 72 RF3_mono.GDP + 72 Rrf_mono + rib_70_elo2_b4019_72_cplx ⇌ tl_term_b4019_72_rib_cplx | several | - | - | -
tl_term_b4019_72_rib2 | 72 GTP C10H12N5O14P3 + 144 H2O + tl_term_b4019_72_rib_cplx → 72 EF-G.GDP + 72 EF-Tu.GDP + 72 RF1_mono_inact + 72 RF3_mono.GDP_inact + 72 Rrf_mono_inact + 72 asp1_tRNA + 72 b4019 [aa] + b4019_mRNA_2 + 72 GDP C10H12N5O11P2 + 216 H+ + 216 Phosphate + 72 rib_70 | several | - | - | -
tl_term_b4022_17_rib1 | 17 RF1_mono + 17 RF3_mono.GDP + 17 Rrf_mono + rib_70_elo2_b4022_17_cplx ⇌ tl_term_b4022_17_rib_cplx | several | - | - | -
tl_term_b4022_17_rib2 | 17 GTP C10H12N5O14P3 + 34 H2O + tl_term_b4022_17_rib_cplx → 17 EF-G.GDP + 17 EF-Tu.GDP + 17 RF1_mono_inact + 17 RF3_mono.GDP_inact + 17 Rrf_mono_inact + 17 arg1_tRNA + 17 b4022 [aa] + b4022_mRNA_2 + 17 GDP C10H12N5O11P2 + 51 H+ + 51 Phosphate + 17 rib_70 | several | - | - | -
tl_term_b4022_1_rib1 | RF1_mono + RF3_mono.GDP + Rrf_mono + rib_70_elo2_b4022_1_cplx ⇌ tl_term_b4022_1_rib_cplx | several | - | - | -
tl_term_b4022_1_rib2 | GTP C10H12N5O14P3 + 2 H2O + tl_term_b4022_1_rib_cplx → EF-G.GDP + EF-Tu.GDP + RF1_mono_inact + RF3_mono.GDP_inact + Rrf_mono_inact + arg1_tRNA + b4022 [aa] + b4022_mRNA_2 + GDP C10H12N5O11P2 + 3 H+ + 3 Phosphate + rib_70 | several | - | - | -
tl_term_b4022_8_rib1 | 8 RF1_mono + 8 RF3_mono.GDP + 8 Rrf_mono + rib_70_elo2_b4022_8_cplx ⇌ tl_term_b4022_8_rib_cplx | several | - | - | -
tl_term_b4022_8_rib2 | 8 GTP C10H12N5O14P3 + 16 H2O + tl_term_b4022_8_rib_cplx → 8 EF-G.GDP + 8 EF-Tu.GDP + 8 RF1_mono_inact + 8 RF3_mono.GDP_inact + 8 Rrf_mono_inact + 8 arg1_tRNA + 8 b4022 [aa] + b4022_mRNA_2 + 8 GDP C10H12N5O11P2 + 24 H+ + 24 Phosphate + 8 rib_70 | several | - | - | -
tl_term_b4024_13_rib1 | 13 RF1_mono + 13 RF3_mono.GDP + 13 Rrf_mono + rib_70_elo2_b4024_13_cplx ⇌ tl_term_b4024_13_rib_cplx | several | - | - | -
tl_term_b4024_13_rib2 | 13 GTP C10H12N5O14P3 + 26 H2O + tl_term_b4024_13_rib_cplx → 13 EF-G.GDP + 13 EF-Tu.GDP + 13 RF1_mono_inact + 13 RF3_mono.GDP_inact + 13 Rrf_mono_inact + 13 b4024 [aa] + b4024_mRNA_2 + 13 GDP C10H12N5O11P2 + 13 glu1_tRNA + 39 H+ + 39 Phosphate + 13 rib_70 | several | - | - | -
b4024_CONV2 | b4024_mRNA_2 → b4024_mRNA_1 | several | - | - | -
tl_term_b4024_13_rib_RF2_1 | 13 RF2_mono + 13 RF3_mono.GDP + 13 Rrf_mono + rib_70_elo2_b4024_13_cplx ⇌ tl_term_b4024_13_rib_cplx2 | several | - | - | -
tl_term_b4024_13_rib_RF2_2 | 13 GTP C10H12N5O14P3 + 26 H2O + tl_term_b4024_13_rib_cplx2 → 13 EF-G.GDP + 13 EF-Tu.GDP + 13 RF2_mono_inact + 13 RF3_mono.GDP_inact + 13 Rrf_mono_inact + 13 b4024 [aa] + b4024_mRNA_2 + 13 GDP C10H12N5O11P2 + 13 glu1_tRNA + 39 H+ + 39 Phosphate + 13 rib_70 | several | - | - | -
tl_term_b4024_1_rib1 | RF1_mono + RF3_mono.GDP + Rrf_mono + rib_70_elo2_b4024_1_cplx ⇌ tl_term_b4024_1_rib_cplx | several | - | - | -
tl_term_b4024_1_rib2 | GTP C10H12N5O14P3 + 2 H2O + tl_term_b4024_1_rib_cplx → EF-G.GDP + EF-Tu.GDP + RF1_mono_inact + RF3_mono.GDP_inact + Rrf_mono_inact + b4024 [aa] + b4024_mRNA_2 + GDP C10H12N5O11P2 + glu1_tRNA + 3 H+ + 3 Phosphate + rib_70 | several | - | - | -
tl_term_b4024_1_rib_RF2_1 | RF2_mono + RF3_mono.GDP + Rrf_mono + rib_70_elo2_b4024_1_cplx ⇌ tl_term_b4024_1_rib_cplx2 | several | - | - | -
tl_term_b4024_1_rib_RF2_2 | GTP C10H12N5O14P3 + 2 H2O + tl_term_b4024_1_rib_cplx2 → EF-G.GDP + EF-Tu.GDP + RF2_mono_inact + RF3_mono.GDP_inact + Rrf_mono_inact + b4024 [aa] + b4024_mRNA_2 + GDP C10H12N5O11P2 + glu1_tRNA + 3 H+ + 3 Phosphate + rib_70 | several | - | - | -
tl_term_b4024_26_rib1 | 26 RF1_mono + 26 RF3_mono.GDP + 26 Rrf_mono + rib_70_elo2_b4024_26_cplx ⇌ tl_term_b4024_26_rib_cplx | several | - | - | -
tl_term_b4024_26_rib2 | 26 GTP C10H12N5O14P3 + 52 H2O + tl_term_b4024_26_rib_cplx → 26 EF-G.GDP + 26 EF-Tu.GDP + 26 RF1_mono_inact + 26 RF3_mono.GDP_inact + 26 Rrf_mono_inact + 26 b4024 [aa] + b4024_mRNA_2 + 26 GDP C10H12N5O11P2 + 26 glu1_tRNA + 78 H+ + 78 Phosphate + 26 rib_70 | several | - | - | -
tl_term_b4024_26_rib_RF2_1 | 26 RF2_mono + 26 RF3_mono.GDP + 26 Rrf_mono + rib_70_elo2_b4024_26_cplx ⇌ tl_term_b4024_26_rib_cplx2 | several | - | - | -
tl_term_b4024_26_rib_RF2_2 | 26 GTP C10H12N5O14P3 + 52 H2O + tl_term_b4024_26_rib_cplx2 → 26 EF-G.GDP + 26 EF-Tu.GDP + 26 RF2_mono_inact + 26 RF3_mono.GDP_inact + 26 Rrf_mono_inact + 26 b4024 [aa] + b4024_mRNA_2 + 26 GDP C10H12N5O11P2 + 26 glu1_tRNA + 78 H+ + 78 Phosphate + 26 rib_70 | several | - | - | -
tl_term_b4025_16_rib1 | 16 RF1_mono + 16 RF3_mono.GDP + 16 Rrf_mono + rib_70_elo2_b4025_16_cplx ⇌ tl_term_b4025_16_rib_cplx | several | - | - | -
tl_term_b4025_16_rib2 | 16 GTP C10H12N5O14P3 + 32 H2O + tl_term_b4025_16_rib_cplx → 16 EF-G.GDP + 16 EF-Tu.GDP + 16 RF1_mono_inact + 16 RF3_mono.GDP_inact + 16 Rrf_mono_inact + 16 b4025 [aa] + b4025_mRNA_2 + 16 GDP C10H12N5O11P2 + 16 gly1_tRNA + 48 H+ + 48 Phosphate + 16 rib_70 | several | - | - | -
b4025_CONV2 | b4025_mRNA_2 → b4025_mRNA_1 | several | - | - | -
tl_term_b4025_16_rib_RF2_1 | 16 RF2_mono + 16 RF3_mono.GDP + 16 Rrf_mono + rib_70_elo2_b4025_16_cplx ⇌ tl_term_b4025_16_rib_cplx2 | several | - | - | -
tl_term_b4025_16_rib_RF2_2 | 16 GTP C10H12N5O14P3 + 32 H2O + tl_term_b4025_16_rib_cplx2 → 16 EF-G.GDP + 16 EF-Tu.GDP + 16 RF2_mono_inact + 16 RF3_mono.GDP_inact + 16 Rrf_mono_inact + 16 b4025 [aa] + b4025_mRNA_2 + 16 GDP C10H12N5O11P2 + 16 gly1_tRNA + 48 H+ + 48 Phosphate + 16 rib_70 | several | - | - | -
tl_term_b4025_1_rib1 | RF1_mono + RF3_mono.GDP + Rrf_mono + rib_70_elo2_b4025_1_cplx ⇌ tl_term_b4025_1_rib_cplx | several | - | - | -
tl_term_b4025_1_rib2 | GTP C10H12N5O14P3 + 2 H2O + tl_term_b4025_1_rib_cplx → EF-G.GDP + EF-Tu.GDP + RF1_mono_inact + RF3_mono.GDP_inact + Rrf_mono_inact + b4025 [aa] + b4025_mRNA_2 + GDP C10H12N5O11P2 + gly1_tRNA + 3 H+ + 3 Phosphate + rib_70 | several | - | - | -
tl_term_b4025_1_rib_RF2_1 | RF2_mono + RF3_mono.GDP + Rrf_mono + rib_70_elo2_b4025_1_cplx ⇌ tl_term_b4025_1_rib_cplx2 | several | - | - | -
tl_term_b4025_1_rib_RF2_2 | GTP C10H12N5O14P3 + 2 H2O + tl_term_b4025_1_rib_cplx2 → EF-G.GDP + EF-Tu.GDP + RF2_mono_inact + RF3_mono.GDP_inact + Rrf_mono_inact + b4025 [aa] + b4025_mRNA_2 + GDP C10H12N5O11P2 + gly1_tRNA + 3 H+ + 3 Phosphate + rib_70 | several | - | - | -
tl_term_b4025_32_rib1 | 32 RF1_mono + 32 RF3_mono.GDP + 32 Rrf_mono + rib_70_elo2_b4025_32_cplx ⇌ tl_term_b4025_32_rib_cplx | several | - | - | -
tl_term_b4025_32_rib2 | 32 GTP C10H12N5O14P3 + 64 H2O + tl_term_b4025_32_rib_cplx → 32 EF-G.GDP + 32 EF-Tu.GDP + 32 RF1_mono_inact + 32 RF3_mono.GDP_inact + 32 Rrf_mono_inact + 32 b4025 [aa] + b4025_mRNA_2 + 32 GDP C10H12N5O11P2 + 32 gly1_tRNA + 96 H+ + 96 Phosphate + 32 rib_70 | several | - | - | -
tl_term_b4025_32_rib_RF2_1 | 32 RF2_mono + 32 RF3_mono.GDP + 32 Rrf_mono + rib_70_elo2_b4025_32_cplx ⇌ tl_term_b4025_32_rib_cplx2 | several | - | - | -
tl_term_b4025_32_rib_RF2_2 | 32 GTP C10H12N5O14P3 + 64 H2O + tl_term_b4025_32_rib_cplx2 → 32 EF-G.GDP + 32 EF-Tu.GDP + 32 RF2_mono_inact + 32 RF3_mono.GDP_inact + 32 Rrf_mono_inact + 32 b4025 [aa] + b4025_mRNA_2 + 32 GDP C10H12N5O11P2 + 32 gly1_tRNA + 96 H+ + 96 Phosphate + 32 rib_70 | several | - | - | -
tl_term_b4049_10_rib1 | 10 RF1_mono + 10 RF3_mono.GDP + 10 Rrf_mono + rib_70_elo2_b4049_10_cplx ⇌ tl_term_b4049_10_rib_cplx | several | - | - | -
tl_term_b4049_10_rib2 | 10 GTP C10H12N5O14P3 + 20 H2O + tl_term_b4049_10_rib_cplx → 10 EF-G.GDP + 10 EF-Tu.GDP + 10 RF1_mono_inact + 10 RF3_mono.GDP_inact + 10 Rrf_mono_inact + 10 arg1_tRNA + 10 b4049 [aa] + b4049_mRNA_2 + 10 GDP C10H12N5O11P2 + 30 H+ + 30 Phosphate + 10 rib_70 | several | - | - | -
tl_term_b4049_10_rib_RF2_1 | 10 RF2_mono + 10 RF3_mono.GDP + 10 Rrf_mono + rib_70_elo2_b4049_10_cplx ⇌ tl_term_b4049_10_rib_cplx2 | several | - | - | -
tl_term_b4049_10_rib_RF2_2 | 10 GTP C10H12N5O14P3 + 20 H2O + tl_term_b4049_10_rib_cplx2 → 10 EF-G.GDP + 10 EF-Tu.GDP + 10 RF2_mono_inact + 10 RF3_mono.GDP_inact + 10 Rrf_mono_inact + 10 arg1_tRNA + 10 b4049 [aa] + b4049_mRNA_2 + 10 GDP C10H12N5O11P2 + 30 H+ + 30 Phosphate + 10 rib_70 | several | - | - | -
tl_term_b4049_1_rib1 | RF1_mono + RF3_mono.GDP + Rrf_mono + rib_70_elo2_b4049_1_cplx ⇌ tl_term_b4049_1_rib_cplx | several | - | - | -
tl_term_b4049_1_rib2 | GTP C10H12N5O14P3 + 2 H2O + tl_term_b4049_1_rib_cplx → EF-G.GDP + EF-Tu.GDP + RF1_mono_inact + RF3_mono.GDP_inact + Rrf_mono_inact + arg1_tRNA + b4049 [aa] + b4049_mRNA_2 + GDP C10H12N5O11P2 + 3 H+ + 3 Phosphate + rib_70 | several | - | - | -
tl_term_b4049_1_rib_RF2_1 | RF2_mono + RF3_mono.GDP + Rrf_mono + rib_70_elo2_b4049_1_cplx ⇌ tl_term_b4049_1_rib_cplx2 | several | - | - | -
tl_term_b4049_1_rib_RF2_2 | GTP C10H12N5O14P3 + 2 H2O + tl_term_b4049_1_rib_cplx2 → EF-G.GDP + EF-Tu.GDP + RF2_mono_inact + RF3_mono.GDP_inact + Rrf_mono_inact + arg1_tRNA + b4049 [aa] + b4049_mRNA_2 + GDP C10H12N5O11P2 + 3 H+ + 3 Phosphate + rib_70 | several | - | - | -
tl_term_b4049_20_rib1 | 20 RF1_mono + 20 RF3_mono.GDP + 20 Rrf_mono + rib_70_elo2_b4049_20_cplx ⇌ tl_term_b4049_20_rib_cplx | several | - | - | -
tl_term_b4049_20_rib2 | 20 GTP C10H12N5O14P3 + 40 H2O + tl_term_b4049_20_rib_cplx → 20 EF-G.GDP + 20 EF-Tu.GDP + 20 RF1_mono_inact + 20 RF3_mono.GDP_inact + 20 Rrf_mono_inact + 20 arg1_tRNA + 20 b4049 [aa] + b4049_mRNA_2 + 20 GDP C10H12N5O11P2 + 60 H+ + 60 Phosphate + 20 rib_70 | several | - | - | -
tl_term_b4049_20_rib_RF2_1 | 20 RF2_mono + 20 RF3_mono.GDP + 20 Rrf_mono + rib_70_elo2_b4049_20_cplx ⇌ tl_term_b4049_20_rib_cplx2 | several | - | - | -
tl_term_b4049_20_rib_RF2_2 | 20 GTP C10H12N5O14P3 + 40 H2O + tl_term_b4049_20_rib_cplx2 → 20 EF-G.GDP + 20 EF-Tu.GDP + 20 RF2_mono_inact + 20 RF3_mono.GDP_inact + 20 Rrf_mono_inact + 20 arg1_tRNA + 20 b4049 [aa] + b4049_mRNA_2 + 20 GDP C10H12N5O11P2 + 60 H+ + 60 Phosphate + 20 rib_70 | several | - | - | -
tl_term_b4054_11_rib1 | 11 RF1_mono + 11 RF3_mono.GDP + 11 Rrf_mono + rib_70_elo2_b4054_11_cplx ⇌ tl_term_b4054_11_rib_cplx | several | - | - | -
tl_term_b4054_11_rib2 | 11 GTP C10H12N5O14P3 + 22 H2O + tl_term_b4054_11_rib_cplx → 11 EF-G.GDP + 11 EF-Tu.GDP + 11 RF1_mono_inact + 11 RF3_mono.GDP_inact + 11 Rrf_mono_inact + 11 b4054 [aa] + b4054_mRNA_2 + 11 GDP C10H12N5O11P2 + 33 H+ + 11 met1_tRNA + 33 Phosphate + 11 rib_70 | several | - | - | -
b4054_CONV2 | b4054_mRNA_2 → b4054_mRNA_1 | several | - | - | -
tl_term_b4054_11_rib_RF2_1 | 11 RF2_mono + 11 RF3_mono.GDP + 11 Rrf_mono + rib_70_elo2_b4054_11_cplx ⇌ tl_term_b4054_11_rib_cplx2 | several | - | - | -
tl_term_b4054_11_rib_RF2_2 | 11 GTP C10H12N5O14P3 + 22 H2O + tl_term_b4054_11_rib_cplx2 → 11 EF-G.GDP + 11 EF-Tu.GDP + 11 RF2_mono_inact + 11 RF3_mono.GDP_inact + 11 Rrf_mono_inact + 11 b4054 [aa] + b4054_mRNA_2 + 11 GDP C10H12N5O11P2 + 33 H+ + 11 met1_tRNA + 33 Phosphate + 11 rib_70 | several | - | - | -
tl_term_b4054_1_rib1 | RF1_mono + RF3_mono.GDP + Rrf_mono + rib_70_elo2_b4054_1_cplx ⇌ tl_term_b4054_1_rib_cplx | several | - | - | -
tl_term_b4054_1_rib2 | GTP C10H12N5O14P3 + 2 H2O + tl_term_b4054_1_rib_cplx → EF-G.GDP + EF-Tu.GDP + RF1_mono_inact + RF3_mono.GDP_inact + Rrf_mono_inact + b4054 [aa] + b4054_mRNA_2 + GDP C10H12N5O11P2 + 3 H+ + met1_tRNA + 3 Phosphate + rib_70 | several | - | - | -
tl_term_b4054_1_rib_RF2_1 | RF2_mono + RF3_mono.GDP + Rrf_mono + rib_70_elo2_b4054_1_cplx ⇌ tl_term_b4054_1_rib_cplx2 | several | - | - | -
tl_term_b4054_1_rib_RF2_2 | GTP C10H12N5O14P3 + 2 H2O + tl_term_b4054_1_rib_cplx2 → EF-G.GDP + EF-Tu.GDP + RF2_mono_inact + RF3_mono.GDP_inact + Rrf_mono_inact + b4054 [aa] + b4054_mRNA_2 + GDP C10H12N5O11P2 + 3 H+ + met1_tRNA + 3 Phosphate + rib_70 | several | - | - | -
tl_term_b4054_23_rib1 | 23 RF1_mono + 23 RF3_mono.GDP + 23 Rrf_mono + rib_70_elo2_b4054_23_cplx ⇌ tl_term_b4054_23_rib_cplx | several | - | - | -
tl_term_b4054_23_rib2 | 23 GTP C10H12N5O14P3 + 46 H2O + tl_term_b4054_23_rib_cplx → 23 EF-G.GDP + 23 EF-Tu.GDP + 23 RF1_mono_inact + 23 RF3_mono.GDP_inact + 23 Rrf_mono_inact + 23 b4054 [aa] + b4054_mRNA_2 + 23 GDP C10H12N5O11P2 + 69 H+ + 23 met1_tRNA + 69 Phosphate + 23 rib_70 | several | - | - | -
tl_term_b4054_23_rib_RF2_1 | 23 RF2_mono + 23 RF3_mono.GDP + 23 Rrf_mono + rib_70_elo2_b4054_23_cplx ⇌ tl_term_b4054_23_rib_cplx2 | several | - | - | -
tl_term_b4054_23_rib_RF2_2 | 23 GTP C10H12N5O14P3 + 46 H2O + tl_term_b4054_23_rib_cplx2 → 23 EF-G.GDP + 23 EF-Tu.GDP + 23 RF2_mono_inact + 23 RF3_mono.GDP_inact + 23 Rrf_mono_inact + 23 b4054 [aa] + b4054_mRNA_2 + 23 GDP C10H12N5O11P2 + 69 H+ + 23 met1_tRNA + 69 Phosphate + 23 rib_70 | several | - | - | -
tl_term_b4090_1_rib1 | RF1_mono + RF3_mono.GDP + Rrf_mono + rib_70_elo2_b4090_1_cplx ⇌ tl_term_b4090_1_rib_cplx | several | - | - | -
tl_term_b4090_1_rib2 | GTP C10H12N5O14P3 + 2 H2O + tl_term_b4090_1_rib_cplx → EF-G.GDP + EF-Tu.GDP + RF1_mono_inact + RF3_mono.GDP_inact + Rrf_mono_inact + asn1_tRNA + b4090 [aa] + b4090_mRNA_2 + GDP C10H12N5O11P2 + 3 H+ + 3 Phosphate + rib_70 | several | - | - | -
b4090_CONV2 | b4090_mRNA_2 → b4090_mRNA_1 | several | - | - | -
tl_term_b4090_4_rib1 | 4 RF1_mono + 4 RF3_mono.GDP + 4 Rrf_mono + rib_70_elo2_b4090_4_cplx ⇌ tl_term_b4090_4_rib_cplx | several | - | - | -
tl_term_b4090_4_rib2 | 4 GTP C10H12N5O14P3 + 8 H2O + tl_term_b4090_4_rib_cplx → 4 EF-G.GDP + 4 EF-Tu.GDP + 4 RF1_mono_inact + 4 RF3_mono.GDP_inact + 4 Rrf_mono_inact + 4 asn1_tRNA + 4 b4090 [aa] + b4090_mRNA_2 + 4 GDP C10H12N5O11P2 + 12 H+ + 12 Phosphate + 4 rib_70 | several | - | - | -
tl_term_b4090_8_rib1 | 8 RF1_mono + 8 RF3_mono.GDP + 8 Rrf_mono + rib_70_elo2_b4090_8_cplx ⇌ tl_term_b4090_8_rib_cplx | several | - | - | -
tl_term_b4090_8_rib2 | 8 GTP C10H12N5O14P3 + 16 H2O + tl_term_b4090_8_rib_cplx → 8 EF-G.GDP + 8 EF-Tu.GDP + 8 RF1_mono_inact + 8 RF3_mono.GDP_inact + 8 Rrf_mono_inact + 8 asn1_tRNA + 8 b4090 [aa] + b4090_mRNA_2 + 8 GDP C10H12N5O11P2 + 24 H+ + 24 Phosphate + 8 rib_70 | several | - | - | -
tl_term_b4122_16_rib1 | 16 RF1_mono + 16 RF3_mono.GDP + 16 Rrf_mono + rib_70_elo2_b4122_16_cplx ⇌ tl_term_b4122_16_rib_cplx | several | - | - | -
tl_term_b4122_16_rib2 | 16 GTP C10H12N5O14P3 + 32 H2O + tl_term_b4122_16_rib_cplx → 16 EF-G.GDP + 16 EF-Tu.GDP + 16 RF1_mono_inact + 16 RF3_mono.GDP_inact + 16 Rrf_mono_inact + 16 b4122 [aa] + b4122_mRNA_2 + 16 GDP C10H12N5O11P2 + 48 H+ + 16 lys1_tRNA + 48 Phosphate + 16 rib_70 | several | - | - | -
b4122_CONV2 | b4122_mRNA_2 → b4122_mRNA_1 | several | - | - | -
tl_term_b4122_16_rib_RF2_1 | 16 RF2_mono + 16 RF3_mono.GDP + 16 Rrf_mono + rib_70_elo2_b4122_16_cplx ⇌ tl_term_b4122_16_rib_cplx2 | several | - | - | -
tl_term_b4122_16_rib_RF2_2 | 16 GTP C10H12N5O14P3 + 32 H2O + tl_term_b4122_16_rib_cplx2 → 16 EF-G.GDP + 16 EF-Tu.GDP + 16 RF2_mono_inact + 16 RF3_mono.GDP_inact + 16 Rrf_mono_inact + 16 b4122 [aa] + b4122_mRNA_2 + 16 GDP C10H12N5O11P2 + 48 H+ + 16 lys1_tRNA + 48 Phosphate + 16 rib_70 | several | - | - | -
tl_term_b4122_1_rib1 | RF1_mono + RF3_mono.GDP + Rrf_mono + rib_70_elo2_b4122_1_cplx ⇌ tl_term_b4122_1_rib_cplx | several | - | - | -
tl_term_b4122_1_rib2 | GTP C10H12N5O14P3 + 2 H2O + tl_term_b4122_1_rib_cplx → EF-G.GDP + EF-Tu.GDP + RF1_mono_inact + RF3_mono.GDP_inact + Rrf_mono_inact + b4122 [aa] + b4122_mRNA_2 + GDP C10H12N5O11P2 + 3 H+ + lys1_tRNA + 3 Phosphate + rib_70 | several | - | - | -
tl_term_b4122_1_rib_RF2_1 | RF2_mono + RF3_mono.GDP + Rrf_mono + rib_70_elo2_b4122_1_cplx ⇌ tl_term_b4122_1_rib_cplx2 | several | - | - | -
tl_term_b4122_1_rib_RF2_2 | GTP C10H12N5O14P3 + 2 H2O + tl_term_b4122_1_rib_cplx2 → EF-G.GDP + EF-Tu.GDP + RF2_mono_inact + RF3_mono.GDP_inact + Rrf_mono_inact + b4122 [aa] + b4122_mRNA_2 + GDP C10H12N5O11P2 + 3 H+ + lys1_tRNA + 3 Phosphate + rib_70 | several | - | - | -
tl_term_b4122_32_rib1 | 32 RF1_mono + 32 RF3_mono.GDP + 32 Rrf_mono + rib_70_elo2_b4122_32_cplx ⇌ tl_term_b4122_32_rib_cplx | several | - | - | -
tl_term_b4122_32_rib2 | 32 GTP C10H12N5O14P3 + 64 H2O + tl_term_b4122_32_rib_cplx → 32 EF-G.GDP + 32 EF-Tu.GDP + 32 RF1_mono_inact + 32 RF3_mono.GDP_inact + 32 Rrf_mono_inact + 32 b4122 [aa] + b4122_mRNA_2 + 32 GDP C10H12N5O11P2 + 96 H+ + 32 lys1_tRNA + 96 Phosphate + 32 rib_70 | several | - | - | -
tl_term_b4122_32_rib_RF2_1 | 32 RF2_mono + 32 RF3_mono.GDP + 32 Rrf_mono + rib_70_elo2_b4122_32_cplx ⇌ tl_term_b4122_32_rib_cplx2 | several | - | - | -
tl_term_b4122_32_rib_RF2_2 | 32 GTP C10H12N5O14P3 + 64 H2O + tl_term_b4122_32_rib_cplx2 → 32 EF-G.GDP + 32 EF-Tu.GDP + 32 RF2_mono_inact + 32 RF3_mono.GDP_inact + 32 Rrf_mono_inact + 32 b4122 [aa] + b4122_mRNA_2 + 32 GDP C10H12N5O11P2 + 96 H+ + 32 lys1_tRNA + 96 Phosphate + 32 rib_70 | several | - | - | -
tl_term_b4123_13_rib1 | 13 RF1_mono + 13 RF3_mono.GDP + 13 Rrf_mono + rib_70_elo2_b4123_13_cplx ⇌ tl_term_b4123_13_rib_cplx | several | - | - | -
tl_term_b4123_13_rib2 | 13 GTP C10H12N5O14P3 + 26 H2O + tl_term_b4123_13_rib_cplx → 13 EF-G.GDP + 13 EF-Tu.GDP + 13 RF1_mono_inact + 13 RF3_mono.GDP_inact + 13 Rrf_mono_inact + 13 b4123 [aa] + b4123_mRNA_2 + 13 GDP C10H12N5O11P2 + 39 H+ + 13 leuZ_tRNA + 39 Phosphate + 13 rib_70 | several | - | - | -
b4123_CONV2 | b4123_mRNA_2 → b4123_mRNA_1 | several | - | - | -
tl_term_b4123_13_rib_RF2_1 | 13 RF2_mono + 13 RF3_mono.GDP + 13 Rrf_mono + rib_70_elo2_b4123_13_cplx ⇌ tl_term_b4123_13_rib_cplx2 | several | - | - | -
tl_term_b4123_13_rib_RF2_2 | 13 GTP C10H12N5O14P3 + 26 H2O + tl_term_b4123_13_rib_cplx2 → 13 EF-G.GDP + 13 EF-Tu.GDP + 13 RF2_mono_inact + 13 RF3_mono.GDP_inact + 13 Rrf_mono_inact + 13 b4123 [aa] + b4123_mRNA_2 + 13 GDP C10H12N5O11P2 + 39 H+ + 13 leuZ_tRNA + 39 Phosphate + 13 rib_70 | several | - | - | -
tl_term_b4123_1_rib1 | RF1_mono + RF3_mono.GDP + Rrf_mono + rib_70_elo2_b4123_1_cplx ⇌ tl_term_b4123_1_rib_cplx | several | - | - | -
tl_term_b4123_1_rib2 | GTP C10H12N5O14P3 + 2 H2O + tl_term_b4123_1_rib_cplx → EF-G.GDP + EF-Tu.GDP + RF1_mono_inact + RF3_mono.GDP_inact + Rrf_mono_inact + b4123 [aa] + b4123_mRNA_2 + GDP C10H12N5O11P2 + 3 H+ + leuZ_tRNA + 3 Phosphate + rib_70 | several | - | - | -
tl_term_b4123_1_rib_RF2_1 | RF2_mono + RF3_mono.GDP + Rrf_mono + rib_70_elo2_b4123_1_cplx ⇌ tl_term_b4123_1_rib_cplx2 | several | - | - | -
tl_term_b4123_1_rib_RF2_2 | GTP C10H12N5O14P3 + 2 H2O + tl_term_b4123_1_rib_cplx2 → EF-G.GDP + EF-Tu.GDP + RF2_mono_inact + RF3_mono.GDP_inact + Rrf_mono_inact + b4123 [aa] + b4123_mRNA_2 + GDP C10H12N5O11P2 + 3 H+ + leuZ_tRNA + 3 Phosphate + rib_70 | several | - | - | -
tl_term_b4123_26_rib1 | 26 RF1_mono + 26 RF3_mono.GDP + 26 Rrf_mono + rib_70_elo2_b4123_26_cplx ⇌ tl_term_b4123_26_rib_cplx | several | - | - | -
tl_term_b4123_26_rib2 | 26 GTP C10H12N5O14P3 + 52 H2O + tl_term_b4123_26_rib_cplx → 26 EF-G.GDP + 26 EF-Tu.GDP + 26 RF1_mono_inact + 26 RF3_mono.GDP_inact + 26 Rrf_mono_inact + 26 b4123 [aa] + b4123_mRNA_2 + 26 GDP C10H12N5O11P2 + 78 H+ + 26 leuZ_tRNA + 78 Phosphate + 26 rib_70 | several | - | - | -
tl_term_b4123_26_rib_RF2_1 | 26 RF2_mono + 26 RF3_mono.GDP + 26 Rrf_mono + rib_70_elo2_b4123_26_cplx ⇌ tl_term_b4123_26_rib_cplx2 | several | - | - | -